L-lysine biosynthesis VI in Hyphomicrobium nitrativorans
Subsystem of Hyphomicrobium-nitrativorans (paromita98/RECONSTRUCTION-OF-GENOME-SCALE-METABOLIC-MODEL), a genome-scale metabolic model of Hyphomicrobium nitrativorans. It holds 8 reactions and 6 genes.

1. ATP:L-aspartate 4-phosphotransferase, EC 2.7.2.4
   ATP + L-Aspartate ⇌ ADP + 4-Phospho-L-aspartate  (cytosol)
   Genes: NC_022997_1_684610_685845
   KEGG R00480; MetaNetX MNXR96085

2. L-Aspartate-4-semialdehyde:NADP+ oxidoreductase (phosphorylating), EC 1.2.1.11
   Phosphate + NADP + L-Aspartate4-semialdehyde ⇌ H+ + NADPH + 4-Phospho-L-aspartate  (cytosol)
   Genes: NC_022997_1_432907_433902
   KEGG R02291; MetaNetX MNXR96039

3. L-Aspartate-4-semialdehyde hydro-lyase (adding pyruvate and cyclizing), EC 4.3.3.7, 4.2.1.52
   Pyruvate + L-Aspartate4-semialdehyde → H+ + H2O + (2S,4S)-4-Hydroxy-2,3,4,5-tetrahydrodipicolinate  (cytosol)
   Genes: NC_022997_1_3234098_3233226

4. 2,3,4,5-Tetrahydrodipicolinate:NAD+ oxidoreductase, EC 1.17.1.8, 1.3.1.26
   H+ + NADH + (2S,4S)-4-Hydroxy-2,3,4,5-tetrahydrodipicolinate → H2O + NAD + tetrahydrodipicolinate  (cytosol)
   Genes: NC_022997_1_429385_428750

5. 2,3,4,5-Tetrahydrodipicolinate:NADP+ oxidoreductase, EC 1.17.1.8, 1.3.1.26
   H+ + NADPH + (2S,4S)-4-Hydroxy-2,3,4,5-tetrahydrodipicolinate → H2O + NADP + tetrahydrodipicolinate  (cytosol)
   Genes: NC_022997_1_429385_428750

6. LL-2,6-Diaminoheptanedioate 2-epimerase, EC 5.1.1.7
   LL-2,6-Diaminopimelate ⇌ meso-2,6-Diaminopimelate  (cytosol)
   Genes: NC_022997_1_439464_438631
   KEGG R02735; MetaNetX MNXR97143

7. meso-2,6-diaminoheptanedioate carboxy-lyase (L-lysine-forming), EC 4.1.1.20
   H+ + meso-2,6-Diaminopimelate → CO2 + L-Lysine  (cytosol)
   Genes: NC_022997_1_473435_474691
   KEGG R00451; MetaNetX MNXR97141

8. LL-2,6-diaminoheptanedioate:2-oxoglutarate aminotransferase, EC 2.6.1.83
   2-Oxoglutarate + LL-2,6-Diaminopimelate → H+ + H2O + L-Glutamate + tetrahydrodipicolinate  (cytosol)
   KEGG R07613; MetaNetX MNXR97144